# Biosynthesis of secondary metabolites - Methylotuvimicrobium alcaliphilum (part 1 of 3)
KEGG pathway mah01110
Organism: Methylotuvimicrobium alcaliphilum (Prokaryotes > Bacteria > other Gammaproteobacteria > Methylotuvimicrobium)
Derived from the reference map by orthology, which does not show that the pathway is active here.
Class: Pathway map

Valine/isoleucine biosynthesis, pyruvate => valine / 2-oxobutanoate => isoleucine (module M00019, complete in this genome):
Step 1: Pyruvate <=> (S)-2-Acetolactate. (S)-2-Acetolactate + CO2 <=> 2 Pyruvate (R00226, EC 2.2.1.6). Catalysed by acetolactate synthase I/II/III large subunit: ilvI (MEALZ_3316); acetolactate synthase I/III small subunit: ilvH (MEALZ_3315).
Step 2: (S)-2-Acetolactate <=> 3-Hydroxy-3-methyl-2-oxobutanoic acid (R05071, EC 1.1.1.86). Catalysed by ketol-acid reductoisomerase: ilvC (MEALZ_3314).
Step 3: 3-Hydroxy-3-methyl-2-oxobutanoic acid <=> (R)-2,3-Dihydroxy-3-methylbutanoate. (R)-2,3-Dihydroxy-3-methylbutanoate + NADP+ <=> 3-Hydroxy-3-methyl-2-oxobutanoic acid + NADPH + H+ (R04440, EC 1.1.1.86). Catalysed by ketol-acid reductoisomerase: ilvC.
- Alternative to steps 2-3: (S)-2-Acetolactate => (R)-2,3-Dihydroxy-3-methylbutanoate. (R)-2,3-Dihydroxy-3-methylbutanoate + NADP+ <=> (S)-2-Acetolactate + NADPH + H+ (R04439, EC 1.1.1.86). Catalysed by ketol-acid reductoisomerase: ilvC.
Step 4: (R)-2,3-Dihydroxy-3-methylbutanoate <=> 3-Methyl-2-oxobutanoic acid. (R)-2,3-Dihydroxy-3-methylbutanoate <=> 3-Methyl-2-oxobutanoic acid + H2O (R04441, EC 4.2.1.9). Catalysed by dihydroxy-acid dehydratase: ilvD (MEALZ_1795).
Step 5: 3-Methyl-2-oxobutanoic acid <=> L-Valine. L-Valine + 2-Oxoglutarate <=> 3-Methyl-2-oxobutanoic acid + L-Glutamate (R01214, EC 2.6.1.42). Catalysed by branched-chain amino acid aminotransferase: ilvE (MEALZ_2665).
Step 6: New starting compound: 2-Oxobutanoate <=> (S)-2-Aceto-2-hydroxybutanoate. Pyruvate + 2-Oxobutanoate <=> (S)-2-Aceto-2-hydroxybutanoate + CO2 (R08648, EC 2.2.1.6). Catalysed by acetolactate synthase I/II/III large subunit: ilvI; acetolactate synthase I/III small subunit: ilvH.
Step 7: (S)-2-Aceto-2-hydroxybutanoate <=> (R)-3-Hydroxy-3-methyl-2-oxopentanoate (R05069, EC 1.1.1.86). Catalysed by ketol-acid reductoisomerase: ilvC.
Step 8: (R)-3-Hydroxy-3-methyl-2-oxopentanoate <=> (R)-2,3-Dihydroxy-3-methylpentanoate. (R)-2,3-Dihydroxy-3-methylpentanoate + NADP+ <=> (R)-3-Hydroxy-3-methyl-2-oxopentanoate + NADPH + H+ (R05068, EC 1.1.1.86). Catalysed by ketol-acid reductoisomerase: ilvC.
Step 9: (R)-2,3-Dihydroxy-3-methylpentanoate <=> (S)-3-Methyl-2-oxopentanoic acid. (R)-2,3-Dihydroxy-3-methylpentanoate <=> (S)-3-Methyl-2-oxopentanoic acid + H2O (R05070, EC 4.2.1.9). Catalysed by dihydroxy-acid dehydratase: ilvD.
Step 10: (S)-3-Methyl-2-oxopentanoic acid <=> L-Isoleucine. L-Isoleucine + 2-Oxoglutarate <=> (S)-3-Methyl-2-oxopentanoic acid + L-Glutamate (R02199, EC 2.6.1.42). Catalysed by branched-chain amino acid aminotransferase: ilvE.

Heme biosynthesis, plants and bacteria, glutamate => heme (module M00121, complete in this genome):
Step 1: L-Glutamate <=> L-Glutamyl-tRNA(Glu). tRNA(Glu) + L-Glutamate + ATP <=> L-Glutamyl-tRNA(Glu) + Diphosphate + AMP (R05578, EC 6.1.1.17). Catalysed by glutamyl-tRNA synthetase: gltX (MEALZ_1140).
Step 2: L-Glutamyl-tRNA(Glu) <=> (S)-4-Amino-5-oxopentanoate. L-Glutamyl-tRNA(Glu) + NADPH + H+ <=> (S)-4-Amino-5-oxopentanoate + tRNA(Glu) + NADP+ (R04109, EC 1.2.1.70). Catalysed by glutamyl-tRNA reductase: hemA (MEALZ_3373).
Step 3: (S)-4-Amino-5-oxopentanoate <=> 5-Aminolevulinate. 5-Aminolevulinate <=> (S)-4-Amino-5-oxopentanoate (R02272, EC 5.4.3.8). Catalysed by glutamate-1-semialdehyde 2,1-aminomutase: hemL (MEALZ_3556).
Step 4: 5-Aminolevulinate <=> Porphobilinogen. 2 5-Aminolevulinate <=> Porphobilinogen + 2 H2O (R00036, EC 4.2.1.24). Catalysed by porphobilinogen synthase: hemB (MEALZ_3467).
Step 5: Porphobilinogen <=> Hydroxymethylbilane. 4 Porphobilinogen + H2O <=> Hydroxymethylbilane + 4 Ammonia (R00084, EC 2.5.1.61). Catalysed by hydroxymethylbilane synthase: hemC (MEALZ_3074).
Step 6: Hydroxymethylbilane <=> Uroporphyrinogen III. Hydroxymethylbilane <=> Uroporphyrinogen III + H2O (R03165, EC 4.2.1.75). Catalysed by uroporphyrinogen-III synthase: MEALZ_3073.
Step 7: Uroporphyrinogen III <=> Coproporphyrinogen III. Uroporphyrinogen III <=> Coproporphyrinogen III + 4 CO2 (R03197, EC 4.1.1.37). Catalysed by uroporphyrinogen decarboxylase: hemE (MEALZ_3232).
Step 8: Coproporphyrinogen III <=> Protoporphyrinogen IX. Coproporphyrinogen III + Oxygen <=> Protoporphyrinogen IX + 2 CO2 + 2 H2O (R03220, EC 1.3.3.3). Catalysed by coproporphyrinogen III oxidase: hemF (MEALZ_3534). Alternatively: Coproporphyrinogen III + 2 S-Adenosyl-L-methionine <=> Protoporphyrinogen IX + 2 CO2 + 2 L-Methionine + 2 5'-Deoxyadenosine (R06895, EC 1.3.98.3). Catalysed by oxygen-independent coproporphyrinogen III oxidase: hemN (MEALZ_2502).
Step 9: Protoporphyrinogen IX => Protoporphyrin. Protoporphyrinogen IX + 3 Acceptor <=> Protoporphyrin + 3 Reduced acceptor (R12605, EC 1.3.99.-). Catalysed by protoporphyrinogen IX oxidase: Conserved hypothetical protein (MEALZ_1029), MEALZ_1168.
Step 10: Protoporphyrin <=> Heme. Protoporphyrin + Fe2+ <=> Heme + 2 H+ (R00310, EC 4.98.1.1). Catalysed by protoporphyrin/coproporphyrin ferrochelatase: hemH (MEALZ_3642).

Histidine biosynthesis, PRPP => histidine (module M00026, complete in this genome):
Step 1: 5-Phospho-alpha-D-ribose 1-diphosphate <=> 1-(5-Phospho-D-ribosyl)-ATP. 1-(5-Phospho-D-ribosyl)-ATP + Diphosphate <=> ATP + 5-Phospho-alpha-D-ribose 1-diphosphate (R01071, EC 2.4.2.17). Catalysed by ATP phosphoribosyltransferase: hisG (MEALZ_0637); ATP phosphoribosyltransferase regulatory subunit: hisZ (MEALZ_3059).
Step 2: 1-(5-Phospho-D-ribosyl)-ATP <=> Phosphoribosyl-AMP. 1-(5-Phospho-D-ribosyl)-ATP + H2O <=> Phosphoribosyl-AMP + Diphosphate (R04035, EC 3.6.1.31). Catalysed by phosphoribosyl-ATP pyrophosphohydrolase: hisE (MEALZ_0078).
Step 3: Phosphoribosyl-AMP <=> 5-(5-Phospho-D-ribosylaminoformimino)-1-(5-phosphoribosyl)-imidazole-4-carboxamide. Phosphoribosyl-AMP + H2O <=> 5-(5-Phospho-D-ribosylaminoformimino)-1-(5-phosphoribosyl)-imidazole-4-carboxamide (R04037, EC 3.5.4.19). Catalysed by phosphoribosyl-AMP cyclohydrolase: hisI (MEALZ_0077), hisI (MEALZ_0824).
Step 4: 5-(5-Phospho-D-ribosylaminoformimino)-1-(5-phosphoribosyl)-imidazole-4-carboxamide <=> N-(5'-Phospho-D-1'-ribulosylformimino)-5-amino-1-(5''-phospho-D-ribosyl)-4-imidazolecarboxamide (R04640, EC 5.3.1.16). Catalysed by phosphoribosylformimino-5-aminoimidazole carboxamide ribotide isomerase: hisA (MEALZ_0075), MEALZ_2432.
Step 5: N-(5'-Phospho-D-1'-ribulosylformimino)-5-amino-1-(5''-phospho-D-ribosyl)-4-imidazolecarboxamide <=> D-erythro-1-(Imidazol-4-yl)glycerol 3-phosphate. N-(5'-Phospho-D-1'-ribulosylformimino)-5-amino-1-(5''-phospho-D-ribosyl)-4-imidazolecarboxamide + L-Glutamine <=> D-erythro-1-(Imidazol-4-yl)glycerol 3-phosphate + 1-(5'-Phosphoribosyl)-5-amino-4-imidazolecarboxamide + L-Glutamate (R04558, EC 4.3.2.10). Catalysed by imidazole glycerol-phosphate synthase subunit HisF: hisF (MEALZ_0076); imidazole glycerol-phosphate synthase subunit HisH: hisH (MEALZ_0074).
Step 6: D-erythro-1-(Imidazol-4-yl)glycerol 3-phosphate <=> 3-(Imidazol-4-yl)-2-oxopropyl phosphate. D-erythro-1-(Imidazol-4-yl)glycerol 3-phosphate <=> 3-(Imidazol-4-yl)-2-oxopropyl phosphate + H2O (R03457, EC 4.2.1.19). Catalysed by imidazoleglycerol-phosphate dehydratase: hisB (MEALZ_0073).
Step 7: 3-(Imidazol-4-yl)-2-oxopropyl phosphate <=> L-Histidinol phosphate. L-Histidinol phosphate + 2-Oxoglutarate <=> 3-(Imidazol-4-yl)-2-oxopropyl phosphate + L-Glutamate (R03243, EC 2.6.1.9). Catalysed by histidinol-phosphate aminotransferase: hisC (MEALZ_0635), hisC (MEALZ_2497).
Step 8: L-Histidinol phosphate <=> L-Histidinol. Reaction R03013. No gene is listed for this step.
Step 9: L-Histidinol <=> L-Histidinal. L-Histidinol + NAD+ <=> L-Histidinal + NADH + H+ (R03012, EC 1.1.1.23). Catalysed by histidinol dehydrogenase: hisD (MEALZ_0636).
Step 10: L-Histidinal <=> L-Histidine. L-Histidinal + H2O + NAD+ <=> L-Histidine + NADH + H+ (R01163, EC 1.1.1.23). Catalysed by histidinol dehydrogenase: hisD.

Ubiquinone biosynthesis, prokaryotes, chorismate (+ polyprenyl-PP) => ubiquinol (module M00117, complete in this genome):
Step 1: Chorismate <=> 4-Hydroxybenzoate. 4-Hydroxybenzoate + Pyruvate <=> Chorismate (R01302, EC 4.1.3.40). Catalysed by chorismate lyase: ubiC (MEALZ_3554).
Step 2: 4-Hydroxybenzoate + all-trans-Polyprenyl diphosphate <=> 4-Hydroxy-3-polyprenylbenzoate. all-trans-Polyprenyl diphosphate + 4-Hydroxybenzoate <=> 4-Hydroxy-3-polyprenylbenzoate + Diphosphate (R05000, EC 2.5.1.39). Catalysed by 4-hydroxybenzoate polyprenyltransferase: ubiA (MEALZ_0780).
Step 3: 4-Hydroxy-3-polyprenylbenzoate <=> 2-Polyprenylphenol. 2-Polyprenylphenol + CO2 <=> 4-Hydroxy-3-polyprenylbenzoate (R04985, EC 4.1.1.98). Catalysed by 4-hydroxy-3-polyprenylbenzoate decarboxylase: ubiD (MEALZ_2049); flavin prenyltransferase: ubiX (MEALZ_0591).
Step 4: 2-Polyprenylphenol <=> 2-Polyprenyl-6-hydroxyphenol. 2-Polyprenylphenol + NADPH + H+ + Oxygen <=> 2-Polyprenyl-6-hydroxyphenol + NADP+ + H2O (R08768, EC 1.14.13.240). Catalysed by 2-polyprenylphenol 6-hydroxylase: visC (MEALZ_3295).
Step 5: 2-Polyprenyl-6-hydroxyphenol <=> 2-Polyprenyl-6-methoxyphenol. 2-Polyprenyl-6-hydroxyphenol + S-Adenosyl-L-methionine <=> 2-Polyprenyl-6-methoxyphenol + S-Adenosyl-L-homocysteine (R08769, EC 2.1.1.222). Catalysed by 2-polyprenyl-6-hydroxyphenyl methylase / 3-demethylubiquinone-9 3-methyltransferase: ubiG (MEALZ_1496).
Step 6: 2-Polyprenyl-6-methoxyphenol <=> 2-Methoxy-6-all-trans-polyprenyl-1,4-benzoquinol. 2-Polyprenyl-6-methoxyphenol + Oxygen <=> 2-Methoxy-6-all-trans-polyprenyl-1,4-benzoquinol + H2O (R12658, EC 1.14.13.-). Catalysed by 2-octaprenyl-6-methoxyphenol hydroxylase: MEALZ_3296.
Step 7: 2-Methoxy-6-all-trans-polyprenyl-1,4-benzoquinol <=> 5-Methoxy-2-methyl-3-(all-trans-polyprenyl)benzene-1,4-diol. S-Adenosyl-L-methionine + 2-Methoxy-6-all-trans-polyprenyl-1,4-benzoquinol <=> S-Adenosyl-L-homocysteine + 5-Methoxy-2-methyl-3-(all-trans-polyprenyl)benzene-1,4-diol (R09737, EC 2.1.1.201). Catalysed by demethylmenaquinone methyltransferase / 2-methoxy-6-polyprenyl-1,4-benzoquinol methylase: ubiE (MEALZ_3546).
Step 8: 5-Methoxy-2-methyl-3-(all-trans-polyprenyl)benzene-1,4-diol <=> 3-Demethylubiquinol. 5-Methoxy-2-methyl-3-(all-trans-polyprenyl)benzene-1,4-diol + Reduced acceptor + Oxygen <=> 3-Demethylubiquinol + Acceptor + H2O (R12067, EC 1.14.99.60). Catalysed by 3-demethoxyubiquinol 3-hydroxylase: ubiF (MEALZ_2967).
Step 9: 3-Demethylubiquinol <=> Ubiquinol. S-Adenosyl-L-methionine + 3-Demethylubiquinol <=> S-Adenosyl-L-homocysteine + Ubiquinol (R12657, EC 2.1.1.64). Catalysed by 2-polyprenyl-6-hydroxyphenyl methylase / 3-demethylubiquinone-9 3-methyltransferase: ubiG.

Siroheme biosynthesis, glutamyl-tRNA => siroheme (module M00846, complete in this genome):
Step 1: L-Glutamyl-tRNA(Glu) <=> (S)-4-Amino-5-oxopentanoate. Reaction R04109 (hemA), as in step 2 of module M00121.
Step 2: (S)-4-Amino-5-oxopentanoate <=> 5-Aminolevulinate. Reaction R02272 (hemL), as in step 3 of module M00121.
Step 3: 5-Aminolevulinate <=> Porphobilinogen. Reaction R00036 (hemB), as in step 4 of module M00121.
Step 4: Porphobilinogen <=> Hydroxymethylbilane. Reaction R00084 (hemC), as in step 5 of module M00121.
Step 5: Hydroxymethylbilane <=> Uroporphyrinogen III. Reaction R03165 (MEALZ_3073), as in step 6 of module M00121.
Step 6: Uroporphyrinogen III <=> Precorrin 2. 2 S-Adenosyl-L-methionine + Uroporphyrinogen III <=> 2 S-Adenosyl-L-homocysteine + Precorrin 2 (R03194, EC 2.1.1.107). Catalysed by uroporphyrin-III C-methyltransferase / precorrin-2 dehydrogenase / sirohydrochlorin ferrochelatase: cysG (MEALZ_1510), cysG (MEALZ_2640); uroporphyrin-III C-methyltransferase: MEALZ_3072.
Step 7: Precorrin 2 <=> Sirohydrochlorin. Precorrin 2 + NAD+ <=> Sirohydrochlorin + NADH + H+ (R03947, EC 1.3.1.76). Catalysed by uroporphyrin-III C-methyltransferase / precorrin-2 dehydrogenase / sirohydrochlorin ferrochelatase: cysG.
Step 8: Sirohydrochlorin <=> Siroheme. Siroheme + 2 H+ <=> Fe2+ + Sirohydrochlorin (R02864, EC 4.99.1.4). Catalysed by uroporphyrin-III C-methyltransferase / precorrin-2 dehydrogenase / sirohydrochlorin ferrochelatase: cysG.

Tryptophan biosynthesis, chorismate => tryptophan (module M00023, complete in this genome):
Step 1: Chorismate <=> Anthranilate. Chorismate + Ammonia <=> Anthranilate + Pyruvate + H2O (R00985, EC 4.1.3.27). Catalysed by anthranilate synthase component I: trpE (MEALZ_0151); anthranilate synthase component II: trpG (MEALZ_0150). Alternatively: Chorismate + L-Glutamine <=> Anthranilate + Pyruvate + L-Glutamate (R00986, EC 4.1.3.27). Catalysed by anthranilate synthase component I: trpE; anthranilate synthase component II: trpG.
Step 2: Anthranilate <=> N-(5-Phospho-D-ribosyl)anthranilate. N-(5-Phospho-D-ribosyl)anthranilate + Diphosphate <=> Anthranilate + 5-Phospho-alpha-D-ribose 1-diphosphate (R01073, EC 2.4.2.18). Catalysed by anthranilate phosphoribosyltransferase: trpD (MEALZ_0149).
Step 3: N-(5-Phospho-D-ribosyl)anthranilate <=> 1-(2-Carboxyphenylamino)-1-deoxy-D-ribulose 5-phosphate (R03509, EC 5.3.1.24). Catalysed by phosphoribosylanthranilate isomerase: trpF (MEALZ_1482).
Step 4: 1-(2-Carboxyphenylamino)-1-deoxy-D-ribulose 5-phosphate <=> Indoleglycerol phosphate. 1-(2-Carboxyphenylamino)-1-deoxy-D-ribulose 5-phosphate <=> Indoleglycerol phosphate + CO2 + H2O (R03508, EC 4.1.1.48). Catalysed by indole-3-glycerol phosphate synthase: trpC (MEALZ_0148).
Step 5: Indoleglycerol phosphate <=> L-Tryptophan. L-Serine + Indoleglycerol phosphate <=> L-Tryptophan + D-Glyceraldehyde 3-phosphate + H2O (R02722, EC 4.2.1.20). Catalysed by tryptophan synthase alpha chain: trpA (MEALZ_1484); tryptophan synthase beta chain: trpB (MEALZ_1483).

Threonine biosynthesis, aspartate => homoserine => threonine (module M00018, complete in this genome):
Step 1: L-Aspartate <=> 4-Phospho-L-aspartate. ATP + L-Aspartate <=> ADP + 4-Phospho-L-aspartate (R00480, EC 2.7.2.4). Catalysed by aspartate kinase: ask (MEALZ_2844), ask (MEALZ_3247).
Step 2: 4-Phospho-L-aspartate <=> L-Aspartate 4-semialdehyde. L-Aspartate 4-semialdehyde + Orthophosphate + NADP+ <=> 4-Phospho-L-aspartate + NADPH + H+ (R02291, EC 1.2.1.11). Catalysed by aspartate-semialdehyde dehydrogenase: asdB (MEALZ_3526).
Step 3: L-Aspartate 4-semialdehyde <=> L-Homoserine. L-Homoserine + NAD+ <=> L-Aspartate 4-semialdehyde + NADH + H+ (R01773, EC 1.1.1.3). Catalysed by homoserine dehydrogenase: hom (MEALZ_1561). Alternatively: L-Homoserine + NADP+ <=> L-Aspartate 4-semialdehyde + NADPH + H+ (R01775, EC 1.1.1.3). Catalysed by homoserine dehydrogenase: hom.
Step 4: L-Homoserine <=> O-Phospho-L-homoserine. ATP + L-Homoserine <=> ADP + O-Phospho-L-homoserine (R01771, EC 2.7.1.39). Catalysed by homoserine kinase type II: thrB (MEALZ_0955).
Step 5: O-Phospho-L-homoserine <=> L-Threonine. O-Phospho-L-homoserine + H2O <=> L-Threonine + Orthophosphate (R01466, EC 4.2.3.1). Catalysed by threonine synthase: thrC (MEALZ_1562).

Trehalose biosynthesis, D-glucose-1P => trehalose (module M00565, complete in this genome):
Step 1: D-Glucose 1-phosphate <=> ADP-glucose. ATP + D-Glucose 1-phosphate <=> Diphosphate + ADP-glucose (R00948, EC 2.7.7.27). Catalysed by glucose-1-phosphate adenylyltransferase: glgC (MEALZ_3506).
Step 2: ADP-glucose <=> Amylose. ADP-glucose + Amylose <=> ADP + Amylose (R02421, EC 2.4.1.21). Catalysed by starch synthase: glgA2 (MEALZ_3501), glgA1 (MEALZ_3508).
Step 3: Amylose <=> Starch (R02110, EC 2.4.1.18). Catalysed by 1,4-alpha-glucan branching enzyme: glgB2 (MEALZ_3499), glgB1 (MEALZ_3507); 1,4-alpha-glucan branching enzyme: amyC (MEALZ_3502).
Step 4: Starch <=> Maltodextrin. Starch + n H2O <=> (n+1) Maltodextrin (R11261, EC 3.2.1.68). Catalysed by isoamylase: glgX (MEALZ_3209).
Step 5: Maltodextrin <=> 1-alpha-D-[(1->4)-alpha-D-Glucosyl](n-1)-alpha-D-glucopyranoside (R01824, EC 5.4.99.15). Catalysed by (1->4)-alpha-D-glucan 1-alpha-D-glucosylmutase: MEALZ_2219.
Step 6: 1-alpha-D-[(1->4)-alpha-D-Glucosyl](n-1)-alpha-D-glucopyranoside <=> alpha,alpha-Trehalose. 1-alpha-D-[(1->4)-alpha-D-Glucosyl](n-1)-alpha-D-glucopyranoside + H2O <=> alpha,alpha-Trehalose + Maltodextrin (R11256, EC 3.2.1.141). Catalysed by maltooligosyltrehalose trehalohydrolase: MEALZ_2218.

Pantothenate biosynthesis, valine/L-aspartate => pantothenate (module M00119, complete in this genome):
Step 1: L-Valine <=> 3-Methyl-2-oxobutanoic acid. Reaction R01214 (ilvE), as in step 5 of module M00019.
Step 2: 3-Methyl-2-oxobutanoic acid <=> 2-Dehydropantoate. 5,10-Methylenetetrahydrofolate + 3-Methyl-2-oxobutanoic acid + H2O <=> Tetrahydrofolate + 2-Dehydropantoate (R01226, EC 2.1.2.11). Catalysed by 3-methyl-2-oxobutanoate hydroxymethyltransferase: panB (MEALZ_0667).
Step 3: 2-Dehydropantoate <=> (R)-Pantoate. (R)-Pantoate + NADP+ <=> 2-Dehydropantoate + NADPH + H+ (R02472, EC 1.1.1.169). Catalysed by 2-dehydropantoate 2-reductase: MEALZ_0776.
Step 4: New starting compound: L-Aspartate <=> beta-Alanine. L-Aspartate <=> beta-Alanine + CO2 (R00489, EC 4.1.1.11). Catalysed by aspartate 1-decarboxylase: panD (MEALZ_0665).
Step 5: (R)-Pantoate + beta-Alanine <=> Pantothenate. ATP + (R)-Pantoate + beta-Alanine <=> AMP + Diphosphate + Pantothenate (R02473, EC 6.3.2.1). Catalysed by pantoate--beta-alanine ligase: panC (MEALZ_0666).

Leucine biosynthesis, 2-oxoisovalerate => 2-oxoisocaproate (module M00432, complete in this genome):
Step 1: 3-Methyl-2-oxobutanoic acid + Acetyl-CoA <=> alpha-Isopropylmalate. alpha-Isopropylmalate + CoA <=> Acetyl-CoA + 3-Methyl-2-oxobutanoic acid + H2O (R01213, EC 2.3.3.13). Catalysed by 2-isopropylmalate synthase: leuA (MEALZ_3312).
Step 2: alpha-Isopropylmalate <=> (2R,3S)-3-Isopropylmalate. alpha-Isopropylmalate <=> 2-Isopropylmaleate + H2O (R03968, EC 4.2.1.33). Catalysed by 3-isopropylmalate/(R)-2-methylmalate dehydratase large subunit: leuC (MEALZ_3529); 3-isopropylmalate/(R)-2-methylmalate dehydratase small subunit: leuD (MEALZ_3528). Then: (2R,3S)-3-Isopropylmalate <=> 2-Isopropylmaleate + H2O (R04001, EC 4.2.1.33). Catalysed by 3-isopropylmalate/(R)-2-methylmalate dehydratase large subunit: leuC; 3-isopropylmalate/(R)-2-methylmalate dehydratase small subunit: leuD.
Step 3: (2R,3S)-3-Isopropylmalate => 4-Methyl-2-oxopentanoate. (2R,3S)-3-Isopropylmalate + NAD+ <=> (2S)-2-Isopropyl-3-oxosuccinate + NADH + H+ (R04426, EC 1.1.1.85). Catalysed by 3-isopropylmalate dehydrogenase: leuB (MEALZ_1502). Then: 4-Methyl-2-oxopentanoate + CO2 <=> (2S)-2-Isopropyl-3-oxosuccinate (R01652). Non-enzymatic.

Cysteine biosynthesis, serine => cysteine (module M00021, complete in this genome):
Step 1: L-Serine <=> O-Acetyl-L-serine. L-Serine + Acetyl-CoA <=> O-Acetyl-L-serine + CoA (R00586, EC 2.3.1.30). Catalysed by serine O-acetyltransferase: cysE (MEALZ_2771).
Step 2: O-Acetyl-L-serine + Hydrogen sulfide <=> L-Cysteine. O-Acetyl-L-serine + Hydrogen sulfide <=> L-Cysteine + Acetate (R00897, EC 2.5.1.47). Catalysed by cysteine synthase: cysK (MEALZ_2402).

Riboflavin biosynthesis, plants and bacteria, GTP => riboflavin/FMN/FAD (module M00125, partly present):
Step 1: GTP <=> 2,5-Diamino-6-(5-phospho-D-ribosylamino)pyrimidin-4(3H)-one. GTP + 4 H2O <=> Formate + 2,5-Diamino-6-(5-phospho-D-ribosylamino)pyrimidin-4(3H)-one + 2 Orthophosphate (R00425, EC 3.5.4.25). Catalysed by GTP cyclohydrolase II: MEALZ_0717, MEALZ_3560; 3,4-dihydroxy 2-butanone 4-phosphate synthase / GTP cyclohydrolase II: ribAB (MEALZ_2917).
Step 2: 2,5-Diamino-6-(5-phospho-D-ribosylamino)pyrimidin-4(3H)-one <=> 5-Amino-6-(5'-phosphoribosylamino)uracil. 2,5-Diamino-6-(5-phospho-D-ribosylamino)pyrimidin-4(3H)-one + H2O <=> 5-Amino-6-(5'-phosphoribosylamino)uracil + Ammonia (R03459, EC 3.5.4.26). Catalysed by diaminohydroxyphosphoribosylaminopyrimidine deaminase / 5-amino-6-(5-phosphoribosylamino)uracil reductase: ribD (MEALZ_2919).
Step 3: 5-Amino-6-(5'-phosphoribosylamino)uracil <=> 5-Amino-6-(5'-phospho-D-ribitylamino)uracil. 5-Amino-6-(5'-phospho-D-ribitylamino)uracil + NADP+ <=> 5-Amino-6-(5'-phosphoribosylamino)uracil + NADPH + H+ (R03458, EC 1.1.1.193). Catalysed by diaminohydroxyphosphoribosylaminopyrimidine deaminase / 5-amino-6-(5-phosphoribosylamino)uracil reductase: ribD.
Step 4: 5-Amino-6-(5'-phospho-D-ribitylamino)uracil <=> 5-Amino-6-(1-D-ribitylamino)uracil. Reaction R07280. No gene is listed for this step.
Step 5: New starting compound: D-Ribulose 5-phosphate <=> L-3,4-Dihydroxybutan-2-one 4-phosphate. D-Ribulose 5-phosphate <=> L-3,4-Dihydroxybutan-2-one 4-phosphate + Formate (R07281, EC 4.1.99.12). Catalysed by 3,4-dihydroxy 2-butanone 4-phosphate synthase / GTP cyclohydrolase II: ribAB.
Step 6: 5-Amino-6-(1-D-ribitylamino)uracil + L-3,4-Dihydroxybutan-2-one 4-phosphate <=> 6,7-Dimethyl-8-(D-ribityl)lumazine. 5-Amino-6-(1-D-ribitylamino)uracil + L-3,4-Dihydroxybutan-2-one 4-phosphate <=> 6,7-Dimethyl-8-(D-ribityl)lumazine + 2 H2O + Orthophosphate (R04457, EC 2.5.1.78). Catalysed by 6,7-dimethyl-8-ribityllumazine synthase: ribH (MEALZ_2916).
Step 7: 6,7-Dimethyl-8-(D-ribityl)lumazine <=> Riboflavin. 2 6,7-Dimethyl-8-(D-ribityl)lumazine <=> Riboflavin + 5-Amino-6-(1-D-ribitylamino)uracil (R00066, EC 2.5.1.9). Catalysed by riboflavin synthase: ribC (MEALZ_2918).
Step 8: Riboflavin <=> FMN. ATP + Riboflavin <=> ADP + FMN (R00549, EC 2.7.1.26). Catalysed by riboflavin kinase / FMN adenylyltransferase: ribF (MEALZ_3584).
Step 9: FMN <=> FAD. ATP + FMN <=> Diphosphate + FAD (R00161, EC 2.7.7.2). Catalysed by riboflavin kinase / FMN adenylyltransferase: ribF.

C5 isoprenoid biosynthesis, non-mevalonate pathway (module M00096, partly present):
Step 1: D-Glyceraldehyde 3-phosphate + Pyruvate <=> 1-Deoxy-D-xylulose 5-phosphate. Pyruvate + D-Glyceraldehyde 3-phosphate <=> 1-Deoxy-D-xylulose 5-phosphate + CO2 (R05636, EC 2.2.1.7). Catalysed by 1-deoxy-D-xylulose-5-phosphate synthase: dxs (MEALZ_1323), dxs (MEALZ_3091).
Step 2: 1-Deoxy-D-xylulose 5-phosphate <=> 2-C-Methyl-D-erythritol 4-phosphate. 2-C-Methyl-D-erythritol 4-phosphate + NADP+ <=> 1-Deoxy-D-xylulose 5-phosphate + NADPH + H+ (R05688, EC 1.1.1.267). Catalysed by 1-deoxy-D-xylulose-5-phosphate reductoisomerase: dxr (MEALZ_2956).
Step 3: 2-C-Methyl-D-erythritol 4-phosphate <=> 4-(Cytidine 5'-diphospho)-2-C-methyl-D-erythritol. 2-C-Methyl-D-erythritol 4-phosphate + CTP <=> 4-(Cytidine 5'-diphospho)-2-C-methyl-D-erythritol + Diphosphate (R05633, EC 2.7.7.60). Catalysed by 2-C-methyl-D-erythritol 4-phosphate cytidylyltransferase: ispD (MEALZ_1464).
Step 4: 4-(Cytidine 5'-diphospho)-2-C-methyl-D-erythritol <=> 2-Phospho-4-(cytidine 5'-diphospho)-2-C-methyl-D-erythritol. 4-(Cytidine 5'-diphospho)-2-C-methyl-D-erythritol + ATP <=> 2-Phospho-4-(cytidine 5'-diphospho)-2-C-methyl-D-erythritol + ADP (R05634, EC 2.7.1.148). Catalysed by 4-diphosphocytidyl-2-C-methyl-D-erythritol kinase: ispE (MEALZ_3370).
Step 5: 2-Phospho-4-(cytidine 5'-diphospho)-2-C-methyl-D-erythritol <=> 2-C-Methyl-D-erythritol 2,4-cyclodiphosphate. 2-Phospho-4-(cytidine 5'-diphospho)-2-C-methyl-D-erythritol <=> 2-C-Methyl-D-erythritol 2,4-cyclodiphosphate + CMP (R05637, EC 4.6.1.12). Catalysed by 2-C-methyl-D-erythritol 2,4-cyclodiphosphate synthase: ispF (MEALZ_1465).
Step 6: 2-C-Methyl-D-erythritol 2,4-cyclodiphosphate <=> 1-Hydroxy-2-methyl-2-butenyl 4-diphosphate. 2-C-Methyl-D-erythritol 2,4-cyclodiphosphate + 2 Reduced ferredoxin <=> 1-Hydroxy-2-methyl-2-butenyl 4-diphosphate + H2O + 2 Oxidized ferredoxin (R08689, EC 1.17.7.1). Catalysed by (E)-4-hydroxy-3-methylbut-2-enyl-diphosphate synthase: ispG (MEALZ_1706). Alternatively: 1-Hydroxy-2-methyl-2-butenyl 4-diphosphate + H2O + Oxidized flavodoxin <=> 2-C-Methyl-D-erythritol 2,4-cyclodiphosphate + Reduced flavodoxin (R10859, EC 1.17.7.3). Catalysed by (E)-4-hydroxy-3-methylbut-2-enyl-diphosphate synthase: ispG.
Step 7: 1-Hydroxy-2-methyl-2-butenyl 4-diphosphate <=> Isopentenyl diphosphate. 1-Hydroxy-2-methyl-2-butenyl 4-diphosphate + 2 Reduced ferredoxin + 2 H+ <=> Isopentenyl diphosphate + 2 Oxidized ferredoxin + H2O (R05884, EC 1.17.7.4). Catalysed by 4-hydroxy-3-methylbut-2-en-1-yl diphosphate reductase: ispH (MEALZ_0404).
Step 8: Isopentenyl diphosphate <=> Dimethylallyl diphosphate. Reaction R01123. No gene is listed for this step.

Lysine biosynthesis, DAP aminotransferase pathway, aspartate => lysine (module M00527, partly present):
Step 1: L-Aspartate <=> 4-Phospho-L-aspartate. Reaction R00480 (ask), as in step 1 of module M00018.
Step 2: 4-Phospho-L-aspartate <=> L-Aspartate 4-semialdehyde. Reaction R02291 (asdB), as in step 2 of module M00018.
Step 3: L-Aspartate 4-semialdehyde <=> (2S,4S)-4-Hydroxy-2,3,4,5-tetrahydrodipicolinate. L-Aspartate 4-semialdehyde + Pyruvate <=> (2S,4S)-4-Hydroxy-2,3,4,5-tetrahydrodipicolinate + H2O (R10147, EC 4.3.3.7). Catalysed by 4-hydroxy-tetrahydrodipicolinate synthase: dapA (MEALZ_1776).
Step 4: (2S,4S)-4-Hydroxy-2,3,4,5-tetrahydrodipicolinate <=> 2,3,4,5-Tetrahydrodipicolinate. 2,3,4,5-Tetrahydrodipicolinate + NAD+ + H2O <=> (2S,4S)-4-Hydroxy-2,3,4,5-tetrahydrodipicolinate + NADH + H+ (R04198, EC 1.17.1.8). Catalysed by 4-hydroxy-tetrahydrodipicolinate reductase: dapB (MEALZ_1881). Alternatively: 2,3,4,5-Tetrahydrodipicolinate + NADP+ + H2O <=> (2S,4S)-4-Hydroxy-2,3,4,5-tetrahydrodipicolinate + NADPH + H+ (R04199, EC 1.17.1.8). Catalysed by 4-hydroxy-tetrahydrodipicolinate reductase: dapB.
